Tryptophan metabolism in an organism or community that the file does not name
Subsystem of Clostridium_sp_L2_50_kbase_refined (hzauzqy/Exogenous-Nutrients), a genome-scale metabolic model of an organism or community that the file does not name. It holds 10 reactions and 12 genes.

1. Acetyl Coenzyme A C-Acetyltransferase (ACACT1r), EC 2.3.1.9
   2 Acetyl-CoA ⇌ Acetoacetyl-CoA + Coenzyme A  (cytosol)
   Genes: Clostridium_sp._L2-50.fna_assembly.RAST.CDS.1791 or Clostridium_sp._L2-50.fna_assembly.RAST.CDS.1791

2. anthranilate synthase (ANS), EC 4.1.3.27
   chorismate + L-glutamine → anthranilate + L-glutamate + proton + Pyruvate  (cytosol)
   Genes: Clostridium_sp._L2-50.fna_assembly.RAST.CDS.1139 and Clostridium_sp._L2-50.fna_assembly.RAST.CDS.1140

3. anthranilate phosphoribosyltransferase (ANPRT), EC 2.4.2.18
   anthranilate + 5-Phospho-alpha-D-ribose 1-diphosphate → Diphosphate + N-(5-Phospho-D-ribosyl)anthranilate  (cytosol)
   Genes: Clostridium_sp._L2-50.fna_assembly.RAST.CDS.1138

4. phosphoribosylanthranilate isomerase (PRAI), EC 5.3.1.24
   N-(5-Phospho-D-ribosyl)anthranilate ⇌ 1-(2-Carboxyphenylamino)-1-deoxy-D-ribulose 5-phosphate  (cytosol)
   Genes: Clostridium_sp._L2-50.fna_assembly.RAST.CDS.1200

5. indole-3-glycerol-phosphate synthase (IGPS), EC 4.1.1.48
   1-(2-Carboxyphenylamino)-1-deoxy-D-ribulose 5-phosphate + proton → C-(3-Indolyl)-glycerol 3-phosphate + Carbon dioxide + Water  (cytosol)
   Genes: Clostridium_sp._L2-50.fna_assembly.RAST.CDS.1137

6. tryptophan synthase (indoleglycerol phosphate) (TRPS1), EC 4.2.1.20
   C-(3-Indolyl)-glycerol 3-phosphate + L-serine → Glyceraldehyde 3-phosphate + Water + L-tryptophan  (cytosol)
   Genes: Clostridium_sp._L2-50.fna_assembly.RAST.CDS.1136 and Clostridium_sp._L2-50.fna_assembly.RAST.CDS.1135

7. (1S,2R)-1-C-(indol-3-yl)glycerol 3-phosphate (TRPS3r)
   C-(3-Indolyl)-glycerol 3-phosphate ⇌ Glyceraldehyde 3-phosphate + Indole  (cytosol)
   Genes: Clostridium_sp._L2-50.fna_assembly.RAST.CDS.1136 and Clostridium_sp._L2-50.fna_assembly.RAST.CDS.1135

8. tryptophan synthase (indole) (TRPS2), EC 4.2.1.122, 4.2.1.20
   Indole + L-serine → Water + L-tryptophan  (cytosol)
   Genes: Clostridium_sp._L2-50.fna_assembly.RAST.CDS.1135 and Clostridium_sp._L2-50.fna_assembly.RAST.CDS.1136

9. anthranilate synthase 2 (ANS2), EC 4.1.3.27
   chorismate + Ammonium → anthranilate + Water + proton + Pyruvate  (cytosol)
   Genes: Clostridium_sp._L2-50.fna_assembly.RAST.CDS.1139 and Clostridium_sp._L2-50.fna_assembly.RAST.CDS.1140

10. indolepyruvate ferredoxin oxidoreductase (IOR)
   Coenzyme A + Oxidized ferredoxin + proton + Indolepyruvate ⇌ Carbon dioxide + Reduced ferredoxin + S-2-(indol-3-yl)acetyl-CoA  (cytosol)
   Genes: Clostridium_sp._L2-50.fna_assembly.RAST.CDS.1259 or Clostridium_sp._L2-50.fna_assembly.RAST.CDS.1681 or Clostridium_sp._L2-50.fna_assembly.RAST.CDS.1682 or Clostridium_sp._L2-50.fna_assembly.RAST.CDS.1260

Genes: Clostridium_sp._L2-50.fna_assembly.RAST.CDS.1791, Clostridium_sp._L2-50.fna_assembly.RAST.CDS.1138, Clostridium_sp._L2-50.fna_assembly.RAST.CDS.1139, Clostridium_sp._L2-50.fna_assembly.RAST.CDS.1140, Clostridium_sp._L2-50.fna_assembly.RAST.CDS.1137, Clostridium_sp._L2-50.fna_assembly.RAST.CDS.1259, Clostridium_sp._L2-50.fna_assembly.RAST.CDS.1681, Clostridium_sp._L2-50.fna_assembly.RAST.CDS.1682, Clostridium_sp._L2-50.fna_assembly.RAST.CDS.1260, Clostridium_sp._L2-50.fna_assembly.RAST.CDS.1200, Clostridium_sp._L2-50.fna_assembly.RAST.CDS.1136, Clostridium_sp._L2-50.fna_assembly.RAST.CDS.1135